AGORA 1.03 Clostridium hathewayi DSM 13479, a genome-scale metabolic model of Clostridium hathewayi DSM 13479: subsystems with one or two reactions

Ascorbate and aldarate metabolism
1. 2-Dehydro-3-deoxy-L-arabinonate hydro-lyase
   2-Dehydro-3-deoxy-L-pentonate -> 2,5-Dioxopentanoate + Water  (cytosol)
   Genes: g.26553.CDS.167 or g.26553.CDS.35
2. galactarate dehydratase, EC 4.2.1.42
   D-Galactarate -> 5-Dehydro-4-deoxy-D-glucarate + Water  (cytosol)
   Genes: g.26553.CDS.3903 or g.26553.CDS.1573

Aminobenzoate degradation
1. 4-Nitrophenyl phosphate phosphohydrolase
   4-nitrophenyl phosphate(2-) + Water -> proton + hydrogenphosphate + 4-Hydroxynitrobenzene, p-Nitrophenol  (cytosol)
   Genes: g.26553.CDS.3679

beta-Alanine metabolism
1. Aminobutyraldehyde Dehydrogenase, EC 1.2.1.-, 1.2.1.19, 1.2.1.3
   4-Aminobutanal + Water + Nicotinamide adenine dinucleotide -> 4-Aminobutanoate + 2 proton + Nicotinamide adenine dinucleotide - reduced  (cytosol)
   Genes: g.26553.CDS.4027
2. Aspartate 1-Decarboxylase, EC 4.1.1.11, 4.1.1.15
   L-aspartate(1-) + proton -> beta-alanine + carbon dioxide  (cytosol)
   Genes: g.26553.CDS.1384

Glutathione metabolism
1. Alanyl Aminopeptidase (Cys-Gly), EC 3.4.11.1, 3.4.11.2, 3.4.11.23
   L-cysteinylglycine + Water -> L-cysteine + Glycine  (cytosol)
   Genes: (g.26553.CDS.2747 or g.26553.CDS.1449) or (g.26553.CDS.1890 or g.26553.CDS.1397)
2. Gamma-glutamyltransferase
   L-cysteinylglycine + L-glutamate(1-) -> Reduced glutathione + Water  (cytosol)
   Genes: unknown gene

Butanoate metabolism
1. Butyrate kinase, reversible, EC 2.7.2.7
   ATP + butyrate <-> ADP + Butanoyl phosphate  (cytosol)
   Genes: g.26553.CDS.3705
2. Phosphate butyryltransferase (EC 2.3.1.19)
   Butanoyl-CoA + hydrogenphosphate <-> Butanoyl phosphate + Coenzyme A  (cytosol)
   Genes: g.26553.CDS.3525

Benzoate degradation
1. 4-carboxymuconolactone decarboxylase, EC 4.1.1.44
   2-Carboxy-2,5-dihydro-5-oxofuran-2-acetate + proton -> 5-Oxo-4,5-dihydrofuran-2-acetate + carbon dioxide  (cytosol)
   Genes: g.26553.CDS.3320 or g.26553.CDS.3663

Nucleotide sugar metabolism
1. Glucose-1-Phosphate Thymidylyltransferase, EC 2.7.7.24
   dTTP + D-Glucose 1-phosphate + proton -> dTDP-glucose(2-) + Diphosphate  (cytosol)
   Genes: g.26553.CDS.1854
2. DTDPglucose 4, 6-Dehydratase, EC 4.2.1.46
   dTDP-glucose(2-) -> dTDP-4-dehydro-6-deoxy-alpha-D-glucose(2-) + Water  (cytosol)
   Genes: g.26553.CDS.1573

tRNA Charging
1. Glutamyl-tRNA synthetase, EC 6.1.1, 6.1.1.17, 6.1.1.24
   ATP + L-glutamate(1-) + tRNA (Glu) -> AMP + L-Glutamyl-tRNA(Glu) + Diphosphate  (cytosol)
   Genes: g.26553.CDS.3735

Tetrahydrobiopterin metabolism
1. GTP Cyclohydrolase I, EC 3.5.4.16
   GTP + Water -> 7,8-dihydroneopterin 3-triphosphate(4-) + Formate + proton  (cytosol)
   Genes: g.26553.CDS.408

Biosynthesis of siderophore group nonribosomal peptides
1. isochorismatase, EC 3.3.2.1
   Water + Isochorismate -> 2,3-Dihydro-2,3-dihydroxybenzoate + pyruvate  (cytosol)
   Genes: g.26553.CDS.5808 or g.26553.CDS.2939
2. Isochorismate pyruvate-lyase (salicylate-forming)
   Isochorismate -> pyruvate + Salicylic acid, o-Hydroxybenzoic acid  (cytosol)
   Genes: g.26553.CDS.5864

Squalene and cholesterol synthesis
1. Isopentenyl-Diphosphate D-Isomerase, EC 5.3.3.2
   Isopentenyl diphosphate <-> Dimethylallyl diphosphate  (cytosol)
   Genes: g.26553.CDS.3380
2. Mevalonate Kinase (ATP) Cytosol
   ATP + (R)-mevalonate -> (R)-5-phosphonatomevalonate(3-) + ADP + proton  (cytosol)
   Genes: g.26553.CDS.5205

Taurine and hypotaurine metabolism
1. 3-Sulfoalanine Carboxy-Lyase, EC 4.1.1.15, 4.1.1.29
   L-cysteate(1-) + proton -> carbon dioxide + Taurine  (cytosol)
   Genes: g.26553.CDS.1384

O-Glycan degradation
1. Sialidase, Cytosol (Neu2)
   GT1b + Water -> N-acetylneuraminate + GD1b  (cytosol)
   Genes: g.26553.CDS.3720 or g.26553.CDS.2570 or g.26553.CDS.874 or g.26553.CDS.1596 or g.26553.CDS.394 or g.26553.CDS.1225 or g.26553.CDS.1971 or g.26553.CDS.761 or g.26553.CDS.2719 or g.26553.CDS.3784

Naphthalene degradation
1. Spore photoproduct lyase (EC 4.1.99.-)
   2-Methylnaphthalene + Fumarate -> Naphthyl-2-methyl-succinic acid  (cytosol)
   Genes: g.26553.CDS.5864

Oxidative phosphorylation
1. Inorganic Diphosphatase, EC 3.6.1.1
   Water + Diphosphate -> proton + 2 hydrogenphosphate  (cytosol)
   Genes: g.26553.CDS.3981

Vitamin A metabolism
1. Retinol Dehydrogenase (All-Trans), EC 1.1.1.1, 1.1.1.105
   Nicotinamide adenine dinucleotide + All-trans-Retinol <-> proton + Nicotinamide adenine dinucleotide - reduced + All-trans-Retinal  (cytosol)
   Genes: g.26553.CDS.1792 or g.26553.CDS.2998 or g.26553.CDS.3423 or g.26553.CDS.3783 or g.26553.CDS.4394 or g.26553.CDS.4616 or g.26553.CDS.4806 or g.26553.CDS.1907

Lipoate metabolism
1. RE1944, EC 2.7.7.63, 6.3.1.20
   ATP + Lipoate <-> lipoyl-AMP(1-) + Diphosphate  (cytosol)
   Genes: g.26553.CDS.4784

Carbon fixation in photosynthetic organisms
1. Sedoheptulose 1,7-bisphosphate 1-phosphohydrolase
   Water + Sedoheptulose 1,7-bisphosphate -> hydrogenphosphate + Sedoheptulose 7-phosphate  (cytosol)
   Genes: g.26553.CDS.3529 or g.26553.CDS.2979 or g.26553.CDS.5751

Selenoamino acid metabolism
1. Se-Adenosylselenohomocysteine Hydrolase, EC 3.3.1.1
   Water + Se-Adenosylselenohomocysteine -> Adenosine + Selenohomocysteine  (cytosol)
   Genes: g.26553.CDS.5808 or g.26553.CDS.2939
2. Selenophosphate Synthase, EC 2.7.9.3
   ATP + Water + Selenide -> AMP + hydrogenphosphate + Selenophosphate  (cytosol)
   Genes: g.26553.CDS.1271

Steroid metabolism
1. Steryl-Sulfatase, EC 3.1.6.2
   3beta-hydroxyandrost-5-en-17-one 3-sulfate(1-) + Water -> 3beta-hydroxyandrost-5-en-17-one + proton + sulfate  (cytosol)
   Genes: g.26553.CDS.3789 or g.26553.CDS.4211 or g.26553.CDS.435 or g.26553.CDS.4172 or g.26553.CDS.5238 or g.26553.CDS.253 or g.26553.CDS.2599 or g.26553.CDS.6048 or g.26553.CDS.4055 or g.26553.CDS.4082 or g.26553.CDS.1970 or g.26553.CDS.4505 or g.26553.CDS.132

ROS detoxification
1. hydrogen peroxide reductase (thioredoxin), EC 1.11.1.15, 1.11.1.16
   Hydrogen peroxide + Reduced thioredoxin -> 2 Water + Oxidized thioredoxin  (cytosol)
   Genes: g.26553.CDS.1748 or g.26553.CDS.3788 or g.26553.CDS.4165

Heme synthesis
1. Uroporphyrinogen-Iii Synthase, EC 4.2.1.75
   Hydroxymethylbilane -> Water + Uroporphyrinogen III  (cytosol)
   Genes: g.26553.CDS.2580

Bile acid synthesis
1. Alcohol Dehydrogenase Bile Acid Biosynthesis
   Nicotinamide adenine dinucleotide + 5beta-cholestane-3alpha,7alpha,26-triol <-> proton + Nicotinamide adenine dinucleotide - reduced + 3alpha,7alpha-dihydroxy-5beta-cholestan-26-al  (cytosol)
   Genes: g.26553.CDS.4394 or g.26553.CDS.4616 or g.26553.CDS.4806 or g.26553.CDS.1907 or g.26553.CDS.1792 or g.26553.CDS.2998 or g.26553.CDS.3423 or g.26553.CDS.3783